One subsystem of 1123523.3 (emmamglass/PATHGENN), a genome-scale metabolic model of Staphylococcus aureus subsp. aureus 11819-97: 8 reactions and 6 genes.
The model file names no subsystems; reactions are grouped by the subsystem or pathway that their identifiers have in BiGG, VMH, KEGG or MetaCyc, so a group may be only a fragment of its pathway.
The model names genes by KEGG entries, such as suz:MS7_0195. These are probably homologs, not this organism's own genes.

reaction | equation | compartment | EC | gene rule | PMID
(5-Glutamyl)-peptide:amino-acid 5-glutamyltransferase | R-S-Glutathione + H2O <=> R-S-Cysteinylglycine + L-Glutamate | cytosol | 2.3.2.2 | suz:MS7_0195 | -
Glutathione Gamma-Glutamylaminopeptidase | H2O + GSH <=> L-Glutamate + Cys-Gly | cytosol | 2.3.2.2, 3.4.19.13 | suz:MS7_0195 | -
L-cysteinylglycine dipeptidase | Cys-Gly + H2O <=> Glycine + L-Cysteine | cytosol | 3.4.11.1, 3.4.11.2, 3.4.11.23 | sau:SA0803 | -
Cytosol Aminopeptidase | R-S-Cysteinylglycine + H2O <=> R-S-Alanine + Glycine | cytosol | 3.4.11.1, 3.4.11.2, 3.4.11.23 | sau:SA0803 | -
Glutathione:L-Amino-Acid 5-Glutamyltransferase | L-Amino acid + GSH <=> (5-L-Glutamyl)-L-amino acid + Cys-Gly | cytosol | 2.3.2.2 | suz:MS7_0195 | -
Isocitrate Dehydrogenase (Nadp+) | NADP + Isocitrate => NADPH + CO2 + 2-Oxoglutarate | cytosol | 1.1.1.42 | sam:MW1638 | -
GLUTATHIONE PEROXIDASE 6 | H2O2 + 2 GSH => 2 H2O + Oxidized glutathione | cytosol | 1.11.1.9 | sau:SA1146 or sau:SA2414 | -
Glutathione Reductase (Nadph) | NADPH + H+ + Oxidized glutathione <=> NADP + 2 GSH | cytosol | 1.6.4.2, 1.8.1.7 | llm:llmg_2331 | -

Genes: sau:SA1146, sau:SA2414, sau:SA0803, suz:MS7_0195, llm:llmg_2331, sam:MW1638

Subsystem: Glutathione metabolism